Glucosinolate biosynthesis in Corynebacterium genitalium ATCC 33030
Subsystem of 585529.3 (emmamglass/ProbioticsAndWomensHealth), a genome-scale metabolic model of Corynebacterium genitalium ATCC 33030. It holds 6 reactions and 1 gene.
The model file names no subsystems; reactions are grouped by the subsystem or pathway that their identifiers have in BiGG, VMH, KEGG or MetaCyc, so a group may be only a fragment of its pathway.
Identifiers like csan:E3227_09955 are KEGG genes, often of other species, which seem to stand in for this genome's matching genes.

1. 2-(2'-methylthio)ethylmalate hydroxymutase (rxn13975_c), EC 5.4.4.-
   2-(2'-Methylthio)ethylmalate ⇌ 3-(2'-Methylthio)ethylmalate  (cytosol)
   Genes: csan:E3227_09955

2. 2-(3'-methylthio)heptylmalate hydroxymutase (rxn14156_c), EC 5.4.4.-
   2-(7'-Methylthio)heptylmalate ⇌ 3-(7'-Methylthio)heptylmalate  (cytosol)
   Genes: csan:E3227_09955

3. 2-(3'-methylthio)butylmalate hydroxymutase (rxn14059_c), EC 5.4.4.-
   2-(4'-Methylthio)butylmalate ⇌ 3-(4'-Methylthio)butylmalate  (cytosol)
   Genes: csan:E3227_09955

4. 2-(3'-methylthio)pentylmalate hydroxymutase (rxn14278_c), EC 5.4.4.-
   2-(5'-Methylthio)pentylmalate ⇌ 3-(5'-Methylthio)pentylmalate  (cytosol)
   Genes: csan:E3227_09955

5. 2-(3'-methylthio)hexylmalate hydroxymutase (rxn13995_c), EC 5.4.4.-
   2-(6'-Methylthio)hexylmalate ⇌ 3-(6'-Methylthio)hexylmalate  (cytosol)
   Genes: csan:E3227_09955

6. 2-(3'-methylthio)propylmalate hydroxymutase (rxn14248_c), EC 5.4.4.-
   2-(3'-Methylthio)propylmalate ⇌ 3-(3'-Methylthio)propylmalate  (cytosol)
   Genes: csan:E3227_09955